One subsystem of 1206458.0 (lanl/friendlyNets), a genome-scale metabolic model of Novosphingobium sp. MBES04: 13 reactions and 22 genes.
The model file names no subsystems; reactions are grouped by the subsystem or pathway that their identifiers have in BiGG, VMH, KEGG or MetaCyc, so a group may be only a fragment of its pathway.

1. (R)-Glycerate:NAD+ oxidoreductase, EC 1.1.1.60
   Glycerate + NAD ⇌ Tartronate semialdehyde + NADH + H+  (cytosol)
   Genes: GAM04913.1

2. (R)-Glycerate:NADP+ oxidoreductase, EC 1.1.1.60
   NADP + Glycerate ⇌ NADPH + H+ + Tartronate semialdehyde  (cytosol)
   Genes: GAM04913.1

3. isocitrate glyoxylate-lyase (succinate-forming), EC 4.1.3.1
   Isocitrate ⇌ Succinate + Glyoxalate  (cytosol)
   Genes: GAM05856.1 or GAM05857.1

4. Glycolate:NADP+ oxidoreductase, EC 1.1.1.26, 1.1.1.79
   Glycolate + NADP ⇌ NADPH + Glyoxalate + H+  (cytosol)
   Genes: GAM06514.1 or GAM05123.1 or GAM04013.1

5. Glycolate:NAD+ oxidoreductase, EC 1.1.1.26, 1.1.1.29, 1.1.99.14
   NAD + Glycolate ⇌ NADH + Glyoxalate + H+  (cytosol)
   Genes: GAM06514.1 or GAM05123.1 or GAM04013.1

6. 4-hydroxy-2-oxoglutarate glyoxylate-lyase (pyruvate-forming), EC 4.1.3.16, 4.1.3.42
   4-Hydroxy-2-oxoglutarate ⇌ Pyruvate + Glyoxalate  (cytosol)
   Genes: GAM03277.1 and GAM03277.1

7. (R)-3-Hydroxybutanoyl-CoA:NADP+ oxidoreductase, EC 1.1.1.36
   (R)-3-Hydroxybutanoyl-CoA + NADP ⇌ NADPH + H+ + Acetoacetyl-CoA  (cytosol)
   Genes: GAM04684.1 or GAM04685.1

8. hydrogen-peroxide:hydrogen-peroxide oxidoreductase, EC 1.11.1.21, 1.11.1.6
   2 H2O + O2 → 2 H2O2  (cytosol)
   Genes: GAM05894.1 or GAM03180.1 or GAM05893.1 or GAM04187.1 or GAM04697.1

9. 10-Formyltetrahydrofolate amidohydrolase, EC 3.5.1.10
   H2O + 10-Formyltetrahydrofolate → Formate + H+ + Tetrahydrofolate  (cytosol)
   Genes: GAM03285.1 or GAM05468.1

10. Formate:NAD+ oxidoreductase, EC 1.17.1.9, 1.2.1.2
   NAD + Formate → NADH + CO2  (cytosol)
   Genes: GAM06136.1

11. L-Glutamate:ferredoxin oxidoreductase (transaminating), EC 1.4.7.1
   2 Oxidizedferredoxin + 2 L-Glutamate ⇌ 2 Reducedferredoxin + 2-Oxoglutarate + L-Glutamine + 2 H+  (cytosol)
   Genes: GAM04595.1

12. 2-Phosphoglycolate phosphohydrolase, EC 3.1.3.18
   2-Phosphoglycolate + H2O → Phosphate + Glycolate  (cytosol)
   Genes: GAM07333.1 or GAM05753.1

13. Glycolate:oxygen 2-oxidoreductase, EC 1.1.3.15
   O2 + Glycolate → H2O2 + Glyoxalate  (cytosol)
   Genes: GAM06746.1 or GAM06714.1

Subsystem: Glyoxylate and dicarboxylate metabolism